iRC1080_updated (Total-RD/BioModTool): Fructose and mannose metabolism
Organism: an organism or community that the file does not name
15 reactions and 17 genes.

- ATP + D-Mannose -> ADP + H+ + D-Mannose 6-phosphate in the cytosol. ATP:D-mannose 6-phosphotransferase, encoded by CRv4_Au5.s1.g1623.t1 or CRv4_Au5.s2.g9153.t1.
- D-Mannose 6-phosphate <-> beta-D-Fructose 6-phosphate in the cytosol. D-mannose-6-phosphate aldose-ketose-isomerase (EC 5.3.1.8), encoded by CRv4_Au5.s2.g9754.t1.
- ATP + beta-D-Fructose 6-phosphate -> ADP + D-Fructose 2,6-bisphosphate + H+ in the cytosol. ATP:D-fructose-6-phosphate 2-phosphotransferase (EC 2.7.1.105), encoded by CRv4_Au5.s1.g2412.t1 or CRv4_Au5.s1.g2413.t1 or CRv4_Au5.s16.g6105.t1.
- D-Fructose 2,6-bisphosphate + H2O -> beta-D-Fructose 6-phosphate + Phosphate in the cytosol. D-Fructose-2,6-bisphosphate 2-phosphohydrolase (EC 3.1.3.46), encoded by CRv4_Au5.s16.g6105.t1.
- D-Mannose 6-phosphate <-> D-mannose 1-phosphate in the cytosol. D-Mannose 6-phosphate 1,6-phosphomutase, encoded by CRv4_Au5.s1.g2118.t1 or CRv4_Au5.s14.g5595.t1.
- GTP + H+ + D-mannose 1-phosphate -> GDP-D-mannose + Diphosphate in the cytosol. GTP:alpha-D-mannose-1-phosphate guanylyltransferase, encoded by CRv4_Au5.s16.g6509.t1.
- ATP + D-Mannose -> ADP + H+ + D-Mannose 6-phosphate in the chloroplast. ATP:D-mannose 6-phosphotransferase, chloroplast (EC 2.7.1.1, 2.7.1.7), encoded by CRv4_Au5.s1.g1623.t1 or CRv4_Au5.s2.g9153.t1.
- beta-D-Fructose 1,6-bisphosphate + H2O -> beta-D-Fructose 6-phosphate + Phosphate in the cytosol. beta-D-Fructose 1,6-bisphosphate 1-phosphohydrolase (EC 3.1.3.11), encoded by CRv4_Au5.s7.g14206.t1.
- beta-D-Fructose 1,6-bisphosphate + H2O -> beta-D-Fructose 6-phosphate + Phosphate in the chloroplast. beta-D-Fructose 1,6-bisphosphate 1-phosphohydrolase, chloroplast (EC 3.1.3.11), encoded by CRv4_Au5.s12.g3286.t1.
- beta-D-fructose 2-phosphate + H2O -> beta-D-fructose + Phosphate in the chloroplast. D-Fructose 2-phosphate phosphatase, no gene assigned.
- ATP + beta-D-fructose -> ADP + D-fructose 1-phosphate + H+ in the chloroplast. ATP:D-fructose 1-phosphotransferase (EC 2.7.1.3), encoded by CRv4_Au5.s1.g1879.t1.
- D-fructose 1-phosphate <-> Dihydroxyacetone phosphate + D-Glyceraldehyde in the chloroplast. D-Fructose 1-phosphate D-glyceraldehyde-3-phosphate-lyase (EC 4.1.2.13), encoded by CRv4_Au5.s1.g1108.t1 or CRv4_Au5.s2.g8669.t1.
- alpha-D-glucose <-> beta-D-fructose in the chloroplast. alpha-D-Glucose aldose-ketose-isomerase (EC 5.3.1.7), encoded by CRv4_Au5.s12.g3687.t1.
- D-Mannose <-> beta-D-fructose in the chloroplast. D-mannose aldose-ketose-isomerase, no gene assigned.
- Nicotinamide adenine dinucleotide phosphate + D-Sorbitol <-> alpha-D-glucose + H+ + Nicotinamide adenine dinucleotide phosphate - reduced in the chloroplast. D-Glucitol:NADP+ 1-oxidoreductase (EC 1.1.1.2, 1.1.1.21), encoded by CRv4_Au5.s4.g11600.t1 or CRv4_Au5.s6.g12919.t1.